Metabolic pathways - Sulfitobacter faviae (part 2 of 8)
KEGG pathway sfav01100
Organism: Sulfitobacter faviae (Prokaryotes > Bacteria > Alphaproteobacteria > Sulfitobacter)
Projected from a reference pathway through KEGG orthologs, so not all of it need apply to this organism.

[Valine/isoleucine biosynthesis, pyruvate => valine / 2-oxobutanoate => isoleucine (module M00019, complete in this genome)]
Step 4: (R)-2,3-Dihydroxy-3-methylbutanoate <=> 3-Methyl-2-oxobutanoic acid. (R)-2,3-Dihydroxy-3-methylbutanoate <=> 3-Methyl-2-oxobutanoic acid + H2O (R04441, EC 4.2.1.9). Catalysed by dihydroxy-acid dehydratase: ilvD (PL335_15015).
Step 5: 3-Methyl-2-oxobutanoic acid <=> L-Valine. L-Valine + 2-Oxoglutarate <=> 3-Methyl-2-oxobutanoic acid + L-Glutamate (R01214, EC 2.6.1.42). Catalysed by branched-chain amino acid aminotransferase: PL335_01170, PL335_11705, PL335_13060.
Step 6: New starting compound: 2-Oxobutanoate <=> (S)-2-Aceto-2-hydroxybutanoate. Pyruvate + 2-Oxobutanoate <=> (S)-2-Aceto-2-hydroxybutanoate + CO2 (R08648, EC 2.2.1.6). Catalysed by acetolactate synthase I/II/III large subunit: PL335_06075, PL335_12480, PL335_15730; acetolactate synthase I/III small subunit: ilvN.
Step 7: (S)-2-Aceto-2-hydroxybutanoate <=> (R)-3-Hydroxy-3-methyl-2-oxopentanoate (R05069, EC 1.1.1.86). Catalysed by ketol-acid reductoisomerase: ilvC.
Step 8: (R)-3-Hydroxy-3-methyl-2-oxopentanoate => (R)-2,3-Dihydroxy-3-methylpentanoate. (R)-2,3-Dihydroxy-3-methylpentanoate + NADP+ <=> (R)-3-Hydroxy-3-methyl-2-oxopentanoate + NADPH + H+ (R05068, EC 1.1.1.86). Catalysed by ketol-acid reductoisomerase: ilvC.
Step 9: (R)-2,3-Dihydroxy-3-methylpentanoate <=> (S)-3-Methyl-2-oxopentanoic acid. (R)-2,3-Dihydroxy-3-methylpentanoate <=> (S)-3-Methyl-2-oxopentanoic acid + H2O (R05070, EC 4.2.1.9). Catalysed by dihydroxy-acid dehydratase: ilvD.
Step 10: (S)-3-Methyl-2-oxopentanoic acid <=> L-Isoleucine. L-Isoleucine + 2-Oxoglutarate <=> (S)-3-Methyl-2-oxopentanoic acid + L-Glutamate (R02199, EC 2.6.1.42). Catalysed by branched-chain amino acid aminotransferase: PL335_01170, PL335_11705, PL335_13060.

[De novo purine biosynthesis, PRPP + glutamine => IMP (module M00048, complete in this genome)]
Step 1: 5-Phospho-alpha-D-ribose 1-diphosphate + L-Glutamine <=> 5-Phosphoribosylamine. 5-Phosphoribosylamine + Diphosphate + L-Glutamate <=> L-Glutamine + 5-Phospho-alpha-D-ribose 1-diphosphate + H2O (R01072, EC 2.4.2.14). Catalysed by amidophosphoribosyltransferase: purF (PL335_08870).
Step 2: 5-Phosphoribosylamine <=> 5'-Phosphoribosylglycinamide. ATP + 5-Phosphoribosylamine + Glycine <=> ADP + Orthophosphate + 5'-Phosphoribosylglycinamide (R04144, EC 6.3.4.13). Catalysed by phosphoribosylamine---glycine ligase: purD (PL335_05040).
Step 3: 5'-Phosphoribosylglycinamide <=> 5'-Phosphoribosyl-N-formylglycinamide. 10-Formyltetrahydrofolate + 5'-Phosphoribosylglycinamide <=> Tetrahydrofolate + 5'-Phosphoribosyl-N-formylglycinamide (R04325, EC 2.1.2.2). Catalysed by phosphoribosylglycinamide formyltransferase 1: purN (PL335_08195).
Step 4: 5'-Phosphoribosyl-N-formylglycinamide <=> 2-(Formamido)-N1-(5'-phosphoribosyl)acetamidine. ATP + 5'-Phosphoribosyl-N-formylglycinamide + L-Glutamine + H2O <=> ADP + Orthophosphate + 2-(Formamido)-N1-(5'-phosphoribosyl)acetamidine + L-Glutamate (R04463, EC 6.3.5.3). Catalysed by phosphoribosylformylglycinamidine synthase subunit PurS: purS (PL335_08145); phosphoribosylformylglycinamidine synthase subunit PurQ / glutaminase: purQ (PL335_08140); phosphoribosylformylglycinamidine synthase subunit PurL: purL (PL335_08785).
Step 5: 2-(Formamido)-N1-(5'-phosphoribosyl)acetamidine <=> Aminoimidazole ribotide. ATP + 2-(Formamido)-N1-(5'-phosphoribosyl)acetamidine <=> ADP + Orthophosphate + Aminoimidazole ribotide (R04208, EC 6.3.3.1). Catalysed by phosphoribosylformylglycinamidine cyclo-ligase: purM (PL335_08200).
Step 6: Aminoimidazole ribotide <=> 5-Carboxyamino-1-(5-phospho-D-ribosyl)imidazole. ATP + Aminoimidazole ribotide + HCO3- <=> ADP + Orthophosphate + 5-Carboxyamino-1-(5-phospho-D-ribosyl)imidazole (R07404, EC 6.3.4.18). Catalysed by 5-(carboxyamino)imidazole ribonucleotide synthase: PL335_03320.
Step 7: 5-Carboxyamino-1-(5-phospho-D-ribosyl)imidazole <=> 1-(5-Phospho-D-ribosyl)-5-amino-4-imidazolecarboxylate (R07405, EC 5.4.99.18). Catalysed by 5-(carboxyamino)imidazole ribonucleotide mutase: purE (PL335_03325).
Step 8: 1-(5-Phospho-D-ribosyl)-5-amino-4-imidazolecarboxylate <=> 1-(5'-Phosphoribosyl)-5-amino-4-(N-succinocarboxamide)-imidazole. ATP + 1-(5-Phospho-D-ribosyl)-5-amino-4-imidazolecarboxylate + L-Aspartate <=> ADP + Orthophosphate + 1-(5'-Phosphoribosyl)-5-amino-4-(N-succinocarboxamide)-imidazole (R04591, EC 6.3.2.6). Catalysed by phosphoribosylaminoimidazole-succinocarboxamide synthase: PL335_08150.
Step 9: 1-(5'-Phosphoribosyl)-5-amino-4-(N-succinocarboxamide)-imidazole <=> 1-(5'-Phosphoribosyl)-5-amino-4-imidazolecarboxamide. 1-(5'-Phosphoribosyl)-5-amino-4-(N-succinocarboxamide)-imidazole <=> Fumarate + 1-(5'-Phosphoribosyl)-5-amino-4-imidazolecarboxamide (R04559, EC 4.3.2.2). Catalysed by adenylosuccinate lyase: purB (PL335_09865).
Step 10: 1-(5'-Phosphoribosyl)-5-amino-4-imidazolecarboxamide <=> 1-(5'-Phosphoribosyl)-5-formamido-4-imidazolecarboxamide. 10-Formyltetrahydrofolate + 1-(5'-Phosphoribosyl)-5-amino-4-imidazolecarboxamide <=> Tetrahydrofolate + 1-(5'-Phosphoribosyl)-5-formamido-4-imidazolecarboxamide (R04560, EC 2.1.2.3). Catalysed by phosphoribosylaminoimidazolecarboxamide formyltransferase / IMP cyclohydrolase: purH (PL335_02020).
Step 11: 1-(5'-Phosphoribosyl)-5-formamido-4-imidazolecarboxamide <=> IMP. IMP + H2O <=> 1-(5'-Phosphoribosyl)-5-formamido-4-imidazolecarboxamide (R01127, EC 3.5.4.10). Catalysed by phosphoribosylaminoimidazolecarboxamide formyltransferase / IMP cyclohydrolase: purH.

[Cobalamin biosynthesis, aerobic, uroporphyrinogen III => precorrin 2 => cobyrinate a,c-diamide (module M00925, complete in this genome)]
Step 1: Uroporphyrinogen III <=> Precorrin 2. 2 S-Adenosyl-L-methionine + Uroporphyrinogen III <=> 2 S-Adenosyl-L-homocysteine + Precorrin 2 (R03194, EC 2.1.1.107). Catalysed by uroporphyrin-III C-methyltransferase / precorrin-2 dehydrogenase / sirohydrochlorin ferrochelatase: cysG (PL335_05905); uroporphyrin-III C-methyltransferase: cobA (PL335_15165).
Step 2: Precorrin 2 <=> Precorrin 3A. S-Adenosyl-L-methionine + Precorrin 2 <=> S-Adenosyl-L-homocysteine + Precorrin 3A + H+ (R03948, EC 2.1.1.130). Catalysed by precorrin-2/cobalt-factor-2 C20-methyltransferase: cobI (PL335_15200).
Step 3: Precorrin 3A <=> Precorrin 3B. Precorrin 3A + Oxygen + NADH + H+ <=> Precorrin 3B + NAD+ + H2O (R05217, EC 1.14.13.83). Catalysed by precorrin-3B synthase: cobG (PL335_15210).
Step 4: Precorrin 3B <=> Precorrin 4. S-Adenosyl-L-methionine + Precorrin 3B <=> S-Adenosyl-L-homocysteine + Precorrin 4 (R05180, EC 2.1.1.131). Catalysed by precorrin-3B C17-methyltransferase / cobalt-factor III methyltransferase: cobJ (PL335_15195).
Step 5: Precorrin 4 <=> Precorrin 5. S-Adenosyl-L-methionine + Precorrin 4 <=> S-Adenosyl-L-homocysteine + Precorrin 5 (R05181, EC 2.1.1.133). Catalysed by precorrin-4/cobalt-precorrin-4 C11-methyltransferase: cobM (PL335_15175).
Step 6: Precorrin 5 <=> Precorrin 6X. Precorrin 6X + Acetate + S-Adenosyl-L-homocysteine <=> Precorrin 5 + S-Adenosyl-L-methionine + H2O (R05219, EC 2.1.1.152). Catalysed by precorrin-6A synthase: cobF (PL335_15155).
Step 7: Precorrin 6X <=> Precorrin 6Y. Precorrin 6Y + NADP+ <=> Precorrin 6X + NADPH + H+ (R05150, EC 1.3.1.54). Catalysed by precorrin-6A/cobalt-precorrin-6A reductase: PL335_08560, PL335_15190.
Step 8: Precorrin 6Y <=> Precorrin 8X. 2 S-Adenosyl-L-methionine + Precorrin 6Y <=> 2 S-Adenosyl-L-homocysteine + Precorrin 8X + CO2 (R05149, EC 2.1.1.132). Catalysed by precorrin-6B C5,15-methyltransferase / cobalt-precorrin-6B C5,C15-methyltransferase: cbiE (PL335_15185).
Step 9: Precorrin 8X <=> Hydrogenobyrinate (R05177, EC 5.4.99.61). Catalysed by precorrin-8X/cobalt-precorrin-8 methylmutase: PL335_15205.
Step 10: Hydrogenobyrinate <=> Hydrogenobyrinate a,c diamide. Hydrogenobyrinate + 2 L-Glutamine + 2 ATP + 2 H2O <=> Hydrogenobyrinate a,c diamide + 2 Orthophosphate + 2 L-Glutamate + 2 ADP (R05224, EC 6.3.5.9). Catalysed by cobyrinic acid a,c-diamide synthase: PL335_15170.
Step 11: Hydrogenobyrinate a,c diamide <=> Cob(II)yrinate a,c diamide. Hydrogenobyrinate a,c diamide + Cobalt ion + ATP + H2O <=> Cob(II)yrinate a,c diamide + Orthophosphate + ADP + H+ (R05227, EC 6.6.1.2). Catalysed by cobaltochelatase CobN: cobN (PL335_15215); cobaltochelatase CobS: cobS (PL335_05405); cobaltochelatase CobT: cobT (PL335_05400).

[Lysine biosynthesis, succinyl-DAP pathway, aspartate => lysine (module M00016, complete in this genome)]
Step 1: L-Aspartate <=> 4-Phospho-L-aspartate. ATP + L-Aspartate <=> ADP + 4-Phospho-L-aspartate (R00480, EC 2.7.2.4). Catalysed by aspartate kinase: PL335_04065, PL335_15530.
Step 2: 4-Phospho-L-aspartate <=> L-Aspartate 4-semialdehyde. L-Aspartate 4-semialdehyde + Orthophosphate + NADP+ <=> 4-Phospho-L-aspartate + NADPH + H+ (R02291, EC 1.2.1.11). Catalysed by aspartate-semialdehyde dehydrogenase: PL335_01695.
Step 3: L-Aspartate 4-semialdehyde <=> (2S,4S)-4-Hydroxy-2,3,4,5-tetrahydrodipicolinate. L-Aspartate 4-semialdehyde + Pyruvate <=> (2S,4S)-4-Hydroxy-2,3,4,5-tetrahydrodipicolinate + H2O (R10147, EC 4.3.3.7). Catalysed by 4-hydroxy-tetrahydrodipicolinate synthase: dapA (PL335_14915), PL335_15790.
Step 4: (2S,4S)-4-Hydroxy-2,3,4,5-tetrahydrodipicolinate <=> 2,3,4,5-Tetrahydrodipicolinate. 2,3,4,5-Tetrahydrodipicolinate + NAD+ + H2O <=> (2S,4S)-4-Hydroxy-2,3,4,5-tetrahydrodipicolinate + NADH + H+ (R04198, EC 1.17.1.8). Catalysed by 4-hydroxy-tetrahydrodipicolinate reductase: dapB (PL335_01990). Alternatively: 2,3,4,5-Tetrahydrodipicolinate + NADP+ + H2O <=> (2S,4S)-4-Hydroxy-2,3,4,5-tetrahydrodipicolinate + NADPH + H+ (R04199, EC 1.17.1.8). Catalysed by 4-hydroxy-tetrahydrodipicolinate reductase: dapB.
Step 5: 2,3,4,5-Tetrahydrodipicolinate <=> N-Succinyl-2-L-amino-6-oxoheptanedioate. Succinyl-CoA + 2,3,4,5-Tetrahydrodipicolinate + H2O <=> CoA + N-Succinyl-2-L-amino-6-oxoheptanedioate (R04365, EC 2.3.1.117). Catalysed by 2,3,4,5-tetrahydropyridine-2,6-dicarboxylate N-succinyltransferase: dapD (PL335_15330).
Step 6: N-Succinyl-2-L-amino-6-oxoheptanedioate <=> N-Succinyl-LL-2,6-diaminoheptanedioate. N-Succinyl-LL-2,6-diaminoheptanedioate + 2-Oxoglutarate <=> N-Succinyl-2-L-amino-6-oxoheptanedioate + L-Glutamate (R04475, EC 2.6.1.17). Catalysed by acetylornithine/N-succinyldiaminopimelate aminotransferase: PL335_10960.
Step 7: N-Succinyl-LL-2,6-diaminoheptanedioate <=> LL-2,6-Diaminoheptanedioate. N-Succinyl-LL-2,6-diaminoheptanedioate + H2O <=> Succinate + LL-2,6-Diaminoheptanedioate (R02734, EC 3.5.1.18). Catalysed by succinyl-diaminopimelate desuccinylase: dapE (PL335_15315).
Step 8: LL-2,6-Diaminoheptanedioate <=> meso-2,6-Diaminoheptanedioate (R02735, EC 5.1.1.7). Catalysed by diaminopimelate epimerase: dapF (PL335_00990).
Step 9: meso-2,6-Diaminoheptanedioate <=> L-Lysine. meso-2,6-Diaminoheptanedioate <=> L-Lysine + CO2 (R00451, EC 4.1.1.20). Catalysed by diaminopimelate decarboxylase: lysA (PL335_11945).

[C5 isoprenoid biosynthesis, non-mevalonate pathway (module M00096, complete in this genome)]
Step 1: D-Glyceraldehyde 3-phosphate + Pyruvate <=> 1-Deoxy-D-xylulose 5-phosphate. Pyruvate + D-Glyceraldehyde 3-phosphate <=> 1-Deoxy-D-xylulose 5-phosphate + CO2 (R05636, EC 2.2.1.7). Catalysed by 1-deoxy-D-xylulose-5-phosphate synthase: dxs (PL335_01145).
Step 2: 1-Deoxy-D-xylulose 5-phosphate <=> 2-C-Methyl-D-erythritol 4-phosphate. 2-C-Methyl-D-erythritol 4-phosphate + NADP+ <=> 1-Deoxy-D-xylulose 5-phosphate + NADPH + H+ (R05688, EC 1.1.1.267). Catalysed by 1-deoxy-D-xylulose-5-phosphate reductoisomerase: dxr (PL335_06735).
Step 3: 2-C-Methyl-D-erythritol 4-phosphate <=> 4-(Cytidine 5'-diphospho)-2-C-methyl-D-erythritol. 2-C-Methyl-D-erythritol 4-phosphate + CTP <=> 4-(Cytidine 5'-diphospho)-2-C-methyl-D-erythritol + Diphosphate (R05633, EC 2.7.7.60). Catalysed by 2-C-methyl-D-erythritol 4-phosphate cytidylyltransferase / 2-C-methyl-D-erythritol 2,4-cyclodiphosphate synthase: PL335_06995.
Step 4: 4-(Cytidine 5'-diphospho)-2-C-methyl-D-erythritol <=> 2-Phospho-4-(cytidine 5'-diphospho)-2-C-methyl-D-erythritol. 4-(Cytidine 5'-diphospho)-2-C-methyl-D-erythritol + ATP <=> 2-Phospho-4-(cytidine 5'-diphospho)-2-C-methyl-D-erythritol + ADP (R05634, EC 2.7.1.148). Catalysed by 4-diphosphocytidyl-2-C-methyl-D-erythritol kinase: PL335_03085.
Step 5: 2-Phospho-4-(cytidine 5'-diphospho)-2-C-methyl-D-erythritol <=> 2-C-Methyl-D-erythritol 2,4-cyclodiphosphate. 2-Phospho-4-(cytidine 5'-diphospho)-2-C-methyl-D-erythritol <=> 2-C-Methyl-D-erythritol 2,4-cyclodiphosphate + CMP (R05637, EC 4.6.1.12). Catalysed by 2-C-methyl-D-erythritol 4-phosphate cytidylyltransferase / 2-C-methyl-D-erythritol 2,4-cyclodiphosphate synthase: PL335_06995.
Step 6: 2-C-Methyl-D-erythritol 2,4-cyclodiphosphate <=> 1-Hydroxy-2-methyl-2-butenyl 4-diphosphate. 2-C-Methyl-D-erythritol 2,4-cyclodiphosphate + 2 Reduced ferredoxin <=> 1-Hydroxy-2-methyl-2-butenyl 4-diphosphate + H2O + 2 Oxidized ferredoxin (R08689, EC 1.17.7.1). Catalysed by (E)-4-hydroxy-3-methylbut-2-enyl-diphosphate synthase: ispG (PL335_06020). Alternatively: 1-Hydroxy-2-methyl-2-butenyl 4-diphosphate + H2O + Oxidized flavodoxin <=> 2-C-Methyl-D-erythritol 2,4-cyclodiphosphate + Reduced flavodoxin (R10859, EC 1.17.7.3). Catalysed by (E)-4-hydroxy-3-methylbut-2-enyl-diphosphate synthase: ispG.
Step 7: 1-Hydroxy-2-methyl-2-butenyl 4-diphosphate <=> Isopentenyl diphosphate. 1-Hydroxy-2-methyl-2-butenyl 4-diphosphate + 2 Reduced ferredoxin + 2 H+ <=> Isopentenyl diphosphate + 2 Oxidized ferredoxin + H2O (R05884, EC 1.17.7.4). Catalysed by 4-hydroxy-3-methylbut-2-en-1-yl diphosphate reductase: ispH (PL335_14770).
Step 8: Isopentenyl diphosphate <=> Dimethylallyl diphosphate (R01123, EC 5.3.3.2). Catalysed by isopentenyl-diphosphate Delta-isomerase: idi (PL335_00615).

[Gluconeogenesis, oxaloacetate => fructose-6P (module M00003, complete in this genome)]
Step 1: Oxaloacetate <=> Phosphoenolpyruvate. ATP + Oxaloacetate <=> ADP + Phosphoenolpyruvate + CO2 (R00341, EC 4.1.1.49). Catalysed by phosphoenolpyruvate carboxykinase (ATP): PL335_14155.
Step 2: Phosphoenolpyruvate <=> 2-Phospho-D-glycerate. 2-Phospho-D-glycerate <=> Phosphoenolpyruvate + H2O (R00658, EC 4.2.1.11). Catalysed by enolase 1/2/3: eno (PL335_08390).
Step 3: 2-Phospho-D-glycerate <=> 3-Phospho-D-glycerate (R01518, EC 5.4.2.12). Catalysed by 2,3-bisphosphoglycerate-independent phosphoglycerate mutase: gpmI (PL335_15045).
Step 4: 3-Phospho-D-glycerate <=> 3-Phospho-D-glyceroyl phosphate. ATP + 3-Phospho-D-glycerate <=> ADP + 3-Phospho-D-glyceroyl phosphate (R01512, EC 2.7.2.3). Catalysed by phosphoglycerate kinase: PL335_09080.
Step 5: 3-Phospho-D-glyceroyl phosphate <=> D-Glyceraldehyde 3-phosphate. D-Glyceraldehyde 3-phosphate + Orthophosphate + NAD+ <=> 3-Phospho-D-glyceroyl phosphate + NADH + H+ (R01061, EC 1.2.1.12). Catalysed by glyceraldehyde 3-phosphate dehydrogenase (phosphorylating): gap (PL335_08960), gap (PL335_11985), PL335_16935.
Step 6: D-Glyceraldehyde 3-phosphate <=> Glycerone phosphate (R01015, EC 5.3.1.1). Catalysed by triosephosphate isomerase (TIM): tpiA (PL335_05915).
Step 7: Glycerone phosphate + D-Glyceraldehyde 3-phosphate <=> D-Fructose 1,6-bisphosphate. D-Fructose 1,6-bisphosphate <=> Glycerone phosphate + D-Glyceraldehyde 3-phosphate (R01068, EC 4.1.2.13). Catalysed by fructose-bisphosphate aldolase, class I: PL335_08095.
Step 8: D-Fructose 1,6-bisphosphate <=> D-Fructose 6-phosphate. D-Fructose 1,6-bisphosphate + H2O <=> D-Fructose 6-phosphate + Orthophosphate (R00762, EC 3.1.3.11). Catalysed by fructose-1,6-bisphosphatase II / sedoheptulose-1,7-bisphosphatase: glpX (PL335_04965).

[Methionine biosynthesis, aspartate => homoserine => methionine (module M00017, complete in this genome)]
Step 1: L-Aspartate <=> 4-Phospho-L-aspartate. Reaction R00480 (PL335_04065, PL335_15530), as in step 1 of module M00016.
Step 2: 4-Phospho-L-aspartate <=> L-Aspartate 4-semialdehyde. Reaction R02291 (PL335_01695), as in step 2 of module M00016.
Step 3: L-Aspartate 4-semialdehyde <=> L-Homoserine. L-Homoserine + NAD+ <=> L-Aspartate 4-semialdehyde + NADH + H+ (R01773, EC 1.1.1.3). Catalysed by homoserine dehydrogenase: PL335_04970. Alternatively: L-Homoserine + NADP+ <=> L-Aspartate 4-semialdehyde + NADPH + H+ (R01775, EC 1.1.1.3). Catalysed by homoserine dehydrogenase: PL335_04970.
Step 4: L-Homoserine <=> O-Succinyl-L-homoserine. Succinyl-CoA + L-Homoserine <=> CoA + O-Succinyl-L-homoserine (R01777, EC 2.3.1.46). Catalysed by homoserine O-succinyltransferase/O-acetyltransferase: metA (PL335_06890).
Step 5: O-Succinyl-L-homoserine <=> L-Cystathionine. O-Succinyl-L-homoserine + L-Cysteine <=> L-Cystathionine + Succinate (R03260, EC 2.5.1.48). Catalysed by cystathionine gamma-synthase: PL335_09855.
Step 6: From the product of step 3: L-Homoserine <=> O-Phospho-L-homoserine. Reaction R01771. No gene is listed for this step.
Step 7: O-Phospho-L-homoserine <=> L-Cystathionine. Reaction R13363. No gene is listed for this step.
Step 8: L-Cystathionine <=> L-Homocysteine. L-Cystathionine + H2O <=> L-Homocysteine + Ammonia + Pyruvate (R01286, EC 4.4.1.13). Catalysed by cysteine-S-conjugate beta-lyase: PL335_14805.
Step 9: L-Homocysteine <=> L-Methionine. 5-Methyltetrahydrofolate + L-Homocysteine <=> Tetrahydrofolate + L-Methionine (R00946, EC 2.1.1.13). Catalysed by 5-methyltetrahydrofolate--homocysteine methyltransferase: PL335_07540, bmt (PL335_08160).

[PreQ1 biosynthesis, GTP => 7-Aminomethyl-7-deazaguanine (module M00988, complete in this genome)]
Step 1: GTP <=> Formamidopyrimidine nucleoside triphosphate. Reaction R00428 (folE2), as in step 1 of module M00126.
Step 2: Formamidopyrimidine nucleoside triphosphate <=> 2,5-Diaminopyrimidine nucleoside triphosphate. Reaction R05046 (folE2), as in step 2 of module M00126.
Step 3: 2,5-Diaminopyrimidine nucleoside triphosphate <=> 2,5-Diamino-6-(5'-triphosphoryl-3',4'-trihydroxy-2'-oxopentyl)-amino-4-oxopyrimidine. Reaction R05048 (folE2), as in step 3 of module M00126.
Step 4: 2,5-Diamino-6-(5'-triphosphoryl-3',4'-trihydroxy-2'-oxopentyl)-amino-4-oxopyrimidine <=> 7,8-Dihydroneopterin 3'-triphosphate. Reaction R04639 (folE2), as in step 4 of module M00126.
Step 5: 7,8-Dihydroneopterin 3'-triphosphate <=> 6-Carboxy-5,6,7,8-tetrahydropterin. 7,8-Dihydroneopterin 3'-triphosphate + H2O <=> 6-Carboxy-5,6,7,8-tetrahydropterin + Acetaldehyde + Triphosphate (R09959, EC 4.1.2.50). Catalysed by 6-pyruvoyltetrahydropterin/6-carboxytetrahydropterin synthase: queD (PL335_01325).
Step 6: 6-Carboxy-5,6,7,8-tetrahydropterin <=> 7-Carboxy-7-carbaguanine. 6-Carboxy-5,6,7,8-tetrahydropterin <=> 7-Carboxy-7-carbaguanine + Ammonia (R10002, EC 4.3.99.3). Catalysed by 7-carboxy-7-deazaguanine synthase: queE (PL335_01320).
Step 7: 7-Carboxy-7-carbaguanine <=> 7-Cyano-7-carbaguanine. 2 ATP + Ammonia + 7-Carboxy-7-carbaguanine <=> 2 AMP + 2 Diphosphate + 7-Cyano-7-carbaguanine (R09978, EC 6.3.4.20). Catalysed by 7-cyano-7-deazaguanine synthase: queC (PL335_01330).
Step 8: 7-Cyano-7-carbaguanine <=> 7-Aminomethyl-7-carbaguanine. 7-Aminomethyl-7-carbaguanine + 2 NADP+ <=> 7-Cyano-7-carbaguanine + 2 NADPH + 2 H+ (R07605, EC 1.7.1.13). Catalysed by 7-cyano-7-deazaguanine reductase: queF (PL335_01315).

[Shikimate pathway, phosphoenolpyruvate + erythrose-4P => chorismate (module M00022, complete in this genome)]
Step 1: Phosphoenolpyruvate + D-Erythrose 4-phosphate <=> 2-Dehydro-3-deoxy-D-arabino-heptonate 7-phosphate. Phosphoenolpyruvate + D-Erythrose 4-phosphate + H2O <=> 2-Dehydro-3-deoxy-D-arabino-heptonate 7-phosphate + Orthophosphate (R01826, EC 2.5.1.54). Catalysed by 3-deoxy-7-phosphoheptulonate synthase: PL335_07880.
Step 2: 2-Dehydro-3-deoxy-D-arabino-heptonate 7-phosphate <=> 3-Dehydroquinate. 2-Dehydro-3-deoxy-D-arabino-heptonate 7-phosphate <=> 3-Dehydroquinate + Orthophosphate (R03083, EC 4.2.3.4). Catalysed by 3-dehydroquinate synthase: aroB (PL335_06670).
Step 3: 3-Dehydroquinate <=> 3-Dehydroshikimate. 3-Dehydroquinate <=> 3-Dehydroshikimate + H2O (R03084, EC 4.2.1.10). Catalysed by 3-dehydroquinate dehydratase II: aroQ (PL335_07810).
Step 4: 3-Dehydroshikimate <=> Shikimate. Shikimate + NADP+ <=> 3-Dehydroshikimate + NADPH + H+ (R02413, EC 1.1.1.25). Catalysed by shikimate dehydrogenase: PL335_00380.
Step 5: Shikimate <=> Shikimate 3-phosphate. ATP + Shikimate <=> ADP + Shikimate 3-phosphate (R02412, EC 2.7.1.71). Catalysed by shikimate kinase: PL335_06665.
Step 6: Shikimate 3-phosphate <=> 5-O-(1-Carboxyvinyl)-3-phosphoshikimate. Phosphoenolpyruvate + Shikimate 3-phosphate <=> Orthophosphate + 5-O-(1-Carboxyvinyl)-3-phosphoshikimate (R03460, EC 2.5.1.19). Catalysed by 3-phosphoshikimate 1-carboxyvinyltransferase: aroA (PL335_11055).
Step 7: 5-O-(1-Carboxyvinyl)-3-phosphoshikimate <=> Chorismate. 5-O-(1-Carboxyvinyl)-3-phosphoshikimate <=> Chorismate + Orthophosphate (R01714, EC 4.2.3.5). Catalysed by chorismate synthase: aroC (PL335_00935).

[NAD biosynthesis, aspartate => quinolinate => NAD (module M00115, complete in this genome)]
Step 1: L-Aspartate <=> Iminoaspartate. L-Aspartate + Oxygen <=> Iminoaspartate + Hydrogen peroxide (R00481, EC 1.4.3.16). Catalysed by L-aspartate oxidase: PL335_00560. Alternatively: L-Aspartate + NAD+ <=> Iminoaspartate + NADH + H+ (R07410, EC 1.4.1.29). Catalysed by iminosuccinate reductase: PL335_16925.
Step 2: Iminoaspartate <=> Quinolinate. Quinolinate + 2 H2O + Orthophosphate <=> Iminoaspartate + Glycerone phosphate (R04292, EC 2.5.1.72). Catalysed by quinolinate synthase: nadA (PL335_00565).
Step 3: Quinolinate <=> Nicotinate D-ribonucleotide. Nicotinate D-ribonucleotide + Diphosphate + CO2 <=> Quinolinate + 5-Phospho-alpha-D-ribose 1-diphosphate (R03348, EC 2.4.2.19). Catalysed by nicotinate-nucleotide pyrophosphorylase (carboxylating): nadC (PL335_00555).
Step 4: Nicotinate D-ribonucleotide <=> Deamino-NAD+. ATP + Nicotinate D-ribonucleotide <=> Diphosphate + Deamino-NAD+ (R03005, EC 2.7.7.18). Catalysed by nicotinate-nucleotide adenylyltransferase: PL335_13585.
Step 5: Deamino-NAD+ <=> NAD+. ATP + Deamino-NAD+ + Ammonia <=> AMP + Diphosphate + NAD+ (R00189, EC 6.3.1.5). Catalysed by NAD+ synthase: PL335_13720. Alternatively: ATP + Deamino-NAD+ + L-Glutamine + H2O <=> AMP + Diphosphate + NAD+ + L-Glutamate (R00257, EC 6.3.5.1). Catalysed by NAD+ synthase (glutamine-hydrolysing): PL335_16035.

[UDP-MurNAc biosynthesis, Fru-6P => UDP-MurNAc (module M00995, complete in this genome)]
Step 1: D-Fructose 6-phosphate <=> D-Glucosamine 6-phosphate. L-Glutamine + D-Fructose 6-phosphate <=> L-Glutamate + D-Glucosamine 6-phosphate (R00768, EC 2.6.1.16). Catalysed by glutamine---fructose-6-phosphate transaminase (isomerizing): glmS (PL335_05580).
Step 2: D-Glucosamine 6-phosphate <=> alpha-D-Glucosamine 1-phosphate. alpha-D-Glucosamine 1-phosphate <=> D-Glucosamine 6-phosphate (R02060, EC 5.4.2.10). Catalysed by phosphoglucosamine mutase: glmM (PL335_05150).
Step 3: alpha-D-Glucosamine 1-phosphate <=> N-Acetyl-alpha-D-glucosamine 1-phosphate. Acetyl-CoA + alpha-D-Glucosamine 1-phosphate <=> CoA + N-Acetyl-alpha-D-glucosamine 1-phosphate (R05332, EC 2.3.1.157). Catalysed by bifunctional UDP-N-acetylglucosamine pyrophosphorylase / glucosamine-1-phosphate N-acetyltransferase: glmU (PL335_05585).
Step 4: N-Acetyl-alpha-D-glucosamine 1-phosphate <=> UDP-N-acetyl-alpha-D-glucosamine. UTP + N-Acetyl-alpha-D-glucosamine 1-phosphate <=> Diphosphate + UDP-N-acetyl-alpha-D-glucosamine (R00416, EC 2.7.7.23). Catalysed by bifunctional UDP-N-acetylglucosamine pyrophosphorylase / glucosamine-1-phosphate N-acetyltransferase: glmU.
Step 5: UDP-N-acetyl-alpha-D-glucosamine <=> UDP-N-acetyl-3-(1-carboxyvinyl)-D-glucosamine. Phosphoenolpyruvate + UDP-N-acetyl-alpha-D-glucosamine <=> UDP-N-acetyl-3-(1-carboxyvinyl)-D-glucosamine + Orthophosphate (R00660, EC 2.5.1.7). Catalysed by UDP-N-acetylglucosamine 1-carboxyvinyltransferase: murA (PL335_13215).
Step 6: UDP-N-acetyl-3-(1-carboxyvinyl)-D-glucosamine <=> UDP-N-acetylmuramate. UDP-N-acetylmuramate + NAD+ <=> UDP-N-acetyl-3-(1-carboxyvinyl)-D-glucosamine + NADH + H+ (R03191, EC 1.3.1.98). Catalysed by UDP-N-acetylmuramate dehydrogenase: murB (PL335_05345). Alternatively: UDP-N-acetylmuramate + NADP+ <=> UDP-N-acetyl-3-(1-carboxyvinyl)-D-glucosamine + NADPH + H+ (R03192, EC 1.3.1.98). Catalysed by UDP-N-acetylmuramate dehydrogenase: murB.

[Tryptophan biosynthesis, chorismate => tryptophan (module M00023, complete in this genome)]
Step 1: Chorismate <=> Anthranilate. Chorismate + Ammonia <=> Anthranilate + Pyruvate + H2O (R00985, EC 4.1.3.27). Catalysed by anthranilate synthase component I: trpE (PL335_08660); anthranilate synthase component II: PL335_08675. Alternatively: Chorismate + L-Glutamine <=> Anthranilate + Pyruvate + L-Glutamate (R00986, EC 4.1.3.27). Catalysed by anthranilate synthase component I: trpE; anthranilate synthase component II: PL335_08675.
Step 2: Anthranilate <=> N-(5-Phospho-D-ribosyl)anthranilate. N-(5-Phospho-D-ribosyl)anthranilate + Diphosphate <=> Anthranilate + 5-Phospho-alpha-D-ribose 1-diphosphate (R01073, EC 2.4.2.18). Catalysed by anthranilate phosphoribosyltransferase: trpD (PL335_08680).
Step 3: N-(5-Phospho-D-ribosyl)anthranilate <=> 1-(2-Carboxyphenylamino)-1-deoxy-D-ribulose 5-phosphate (R03509, EC 5.3.1.24). Catalysed by phosphoribosylanthranilate isomerase: PL335_11020.
Step 4: 1-(2-Carboxyphenylamino)-1-deoxy-D-ribulose 5-phosphate <=> Indoleglycerol phosphate. 1-(2-Carboxyphenylamino)-1-deoxy-D-ribulose 5-phosphate <=> Indoleglycerol phosphate + CO2 + H2O (R03508, EC 4.1.1.48). Catalysed by indole-3-glycerol phosphate synthase: trpC (PL335_08690).
Step 5: Indoleglycerol phosphate <=> L-Tryptophan. L-Serine + Indoleglycerol phosphate <=> L-Tryptophan + D-Glyceraldehyde 3-phosphate + H2O (R02722, EC 4.2.1.20). Catalysed by tryptophan synthase alpha chain: trpA (PL335_11595); tryptophan synthase beta chain: trpB (PL335_11655).

[Ornithine biosynthesis, glutamate => ornithine (module M00028, complete in this genome)]
Step 1: L-Glutamate <=> N-Acetyl-L-glutamate. Acetyl-CoA + L-Glutamate <=> CoA + N-Acetyl-L-glutamate (R00259, EC 2.3.1.1). Catalysed by glutamate N-acetyltransferase / amino-acid N-acetyltransferase: argJ (PL335_00130).
Step 2: N-Acetyl-L-glutamate <=> N-Acetyl-L-glutamate 5-phosphate. ATP + N-Acetyl-L-glutamate <=> ADP + N-Acetyl-L-glutamate 5-phosphate (R02649, EC 2.7.2.8). Catalysed by acetylglutamate kinase: argB (PL335_02615).
Step 3: N-Acetyl-L-glutamate 5-phosphate <=> N-Acetyl-L-glutamate 5-semialdehyde. N-Acetyl-L-glutamate 5-semialdehyde + Orthophosphate + NADP+ <=> N-Acetyl-L-glutamate 5-phosphate + NADPH + H+ (R03443, EC 1.2.1.38). Catalysed by N-acetyl-gamma-glutamyl-phosphate reductase: argC (PL335_08760).
Step 4: N-Acetyl-L-glutamate 5-semialdehyde <=> N-Acetylornithine. N-Acetylornithine + 2-Oxoglutarate <=> N-Acetyl-L-glutamate 5-semialdehyde + L-Glutamate (R02283, EC 2.6.1.11). Catalysed by acetylornithine/N-succinyldiaminopimelate aminotransferase: PL335_10960.
Step 5: N-Acetylornithine <=> L-Ornithine. N-Acetylornithine + H2O <=> Acetate + L-Ornithine (R00669, EC 3.5.1.16). Catalysed by acetylornithine deacetylase: argE (PL335_05535), PL335_12485, argE (PL335_17010). Alternatively: N-Acetylornithine + L-Glutamate <=> L-Ornithine + N-Acetyl-L-glutamate (R02282, EC 2.3.1.35). Catalysed by glutamate N-acetyltransferase / amino-acid N-acetyltransferase: argJ.

[Pyrimidine degradation, uracil => beta-alanine, thymine => 3-aminoisobutanoate (module M00046, complete in this genome)]
Step 1: Uracil <=> 5,6-Dihydrouracil. 5,6-Dihydrouracil + NAD+ <=> Uracil + NADH + H+ (R00977, EC 1.3.1.1). Catalysed by dihydropyrimidine dehydrogenase (NAD+) subunit PreT: PL335_13665; dihydropyrimidine dehydrogenase (NAD+) subunit PreA: preA (PL335_13660).
Step 2: 5,6-Dihydrouracil <=> 3-Ureidopropionate. 5,6-Dihydrouracil + H2O <=> 3-Ureidopropionate (R02269, EC 3.5.2.2). Catalysed by dihydropyrimidinase: hydA (PL335_13640).
Step 3: 3-Ureidopropionate <=> beta-Alanine. 3-Ureidopropionate + H2O <=> beta-Alanine + CO2 + Ammonia (R00905, EC 3.5.1.6). Catalysed by beta-ureidopropionase / N-carbamoyl-L-amino-acid hydrolase: PL335_02135, PL335_13645.
Step 4: New starting compound: Thymine <=> (R)-5,6-Dihydrothymine. (R)-5,6-Dihydrothymine + NAD+ <=> Thymine + NADH + H+ (R11026, EC 1.3.1.1). Catalysed by dihydropyrimidine dehydrogenase (NAD+) subunit PreT: PL335_13665; dihydropyrimidine dehydrogenase (NAD+) subunit PreA: preA.
Step 5: (R)-5,6-Dihydrothymine <=> (R)-3-Ureidoisobutyrate. (R)-5,6-Dihydrothymine + H2O <=> (R)-3-Ureidoisobutyrate (R03055, EC 3.5.2.2). Catalysed by dihydropyrimidinase: hydA.
Step 6: (R)-3-Ureidoisobutyrate <=> (R)-3-Amino-2-methylpropanoate. (R)-3-Ureidoisobutyrate + H2O <=> (R)-3-Amino-2-methylpropanoate + CO2 + Ammonia (R04666, EC 3.5.1.6). Catalysed by beta-ureidopropionase / N-carbamoyl-L-amino-acid hydrolase: PL335_02135, PL335_13645.

[Adenine ribonucleotide degradation, AMP => Urate (module M00958, complete in this genome)]
Step 1: AMP <=> IMP. Reaction R00181. No gene is listed for this step.
Step 2: IMP <=> Inosine. IMP + H2O <=> Inosine + Orthophosphate (R01126, EC 3.1.3.5). Catalysed by 5'/3'-nucleotidase: surE (PL335_05865); 5'-nucleotidase / UDP-sugar diphosphatase: PL335_03625.
Step 3: From the substrate of step 1: AMP <=> Adenosine. AMP + H2O <=> Adenosine + Orthophosphate (R00183, EC 3.1.3.5). Catalysed by 5'/3'-nucleotidase: surE; 5'-nucleotidase / UDP-sugar diphosphatase: PL335_03625.
Step 4: Adenosine <=> Inosine. Adenosine + H2O <=> Inosine + Ammonia (R01560, EC 3.5.4.4). Catalysed by purine-nucleoside/S-methyl-5'-thioadenosine phosphorylase / adenosine deaminase: pgeF (PL335_03375).
Step 5: Inosine <=> Hypoxanthine. Inosine + Orthophosphate <=> Hypoxanthine + alpha-D-Ribose 1-phosphate (R01863, EC 2.4.2.1). Catalysed by purine-nucleoside phosphorylase: deoD (PL335_11795); purine-nucleoside/S-methyl-5'-thioadenosine phosphorylase / adenosine deaminase: pgeF.
Step 6: Hypoxanthine <=> Xanthine. Hypoxanthine + NAD+ + H2O <=> Xanthine + NADH + H+ (R01768, EC 1.17.1.4). Catalysed by xanthine dehydrogenase YagR molybdenum-binding subunit: PL335_15875; xanthine dehydrogenase YagS FAD-binding subunit: PL335_15870; xanthine dehydrogenase small subunit: xdhA (PL335_12950); xanthine dehydrogenase large subunit: xdhB (PL335_12955); xanthine dehydrogenase YagT iron-sulfur-binding subunit: PL335_15865.
Step 7: Xanthine <=> Urate. Xanthine + NAD+ + H2O <=> Urate + NADH + H+ (R02103, EC 1.17.1.4). Catalysed by xanthine dehydrogenase YagR molybdenum-binding subunit: PL335_15875; xanthine dehydrogenase YagS FAD-binding subunit: PL335_15870; xanthine dehydrogenase small subunit: xdhA; xanthine dehydrogenase large subunit: xdhB; xanthine dehydrogenase YagT iron-sulfur-binding subunit: PL335_15865.

[Guanine ribonucleotide biosynthesis, IMP => GDP,GTP (module M00050, complete in this genome)]
Step 1: IMP <=> Xanthosine 5'-phosphate. IMP + NAD+ + H2O <=> Xanthosine 5'-phosphate + NADH + H+ (R01130, EC 1.1.1.205). Catalysed by IMP dehydrogenase: guaB (PL335_07230).
Step 2: Xanthosine 5'-phosphate <=> GMP. ATP + Xanthosine 5'-phosphate + Ammonia <=> AMP + Diphosphate + GMP (R01230, EC 6.3.5.2). Catalysed by GMP synthase (glutamine-hydrolysing): guaA (PL335_06920). Alternatively: ATP + Xanthosine 5'-phosphate + L-Glutamine + H2O <=> AMP + Diphosphate + GMP + L-Glutamate (R01231, EC 6.3.5.2). Catalysed by GMP synthase (glutamine-hydrolysing): guaA.
